A KEGG organism pathway
Organism: Lagenorhynchus albirostris (white-beaked dolphin) (Eukaryotes > Animals > Mammals > Artiodactyla) (part 12 of 13)
The steps and any description are KEGG's general ones. This genome's genes are matched to them by orthology.

Further reactions:
2-Deoxy-D-ribose 1-phosphate <=> 2-Deoxy-D-ribose 5-phosphate (R02749, EC 5.4.2.7). Catalysed by phosphoglucomutase / phosphopentomutase: PGM2.
2-Deoxy-D-ribose 5-phosphate <=> D-Glyceraldehyde 3-phosphate. 2-Deoxy-D-ribose 5-phosphate <=> D-Glyceraldehyde 3-phosphate + Acetaldehyde (R01066, EC 4.1.2.4). Catalysed by deoxyribose-phosphate aldolase: DERA (132529101).
2-Deoxy-D-ribose 5-phosphate <=> Deoxyribose. 2-Deoxy-D-ribose 5-phosphate + ADP <=> Deoxyribose + ATP (R02750, EC 2.7.1.15). Catalysed by ribokinase: RBKS.
3-Oxoacyl-[acyl-carrier protein] <=> (3R)-3-Hydroxyacyl-[acyl-carrier protein]. (3R)-3-Hydroxyacyl-[acyl-carrier protein] + NADP+ <=> 3-Oxoacyl-[acyl-carrier protein] + NADPH + H+ (R02767, EC 1.1.1.-). Catalysed by carbonyl reductase 4 / 3-oxoacyl-[acyl-carrier protein] reductase beta subunit: CBR4.
(3R)-3-Hydroxyacyl-[acyl-carrier protein] <=> trans-2,3-Dehydroacyl-[acyl-carrier protein]. (3R)-3-Hydroxyacyl-[acyl-carrier protein] <=> trans-2,3-Dehydroacyl-[acyl-carrier protein] + H2O (R10208, EC 4.2.1.-). Catalysed by 3-hydroxyacyl-thioester dehydratase, animal type: HTD2.
P1,P4-Bis(5'-xanthosyl) tetraphosphate <=> XTP. P1,P4-Bis(5'-xanthosyl) tetraphosphate + H2O <=> XTP + Xanthosine 5'-phosphate (R02805, EC 3.6.1.17). Catalysed by bis(5'-nucleosidyl)-tetraphosphatase: NUDT2.
XTP <=> Xanthosine 5'-phosphate. XTP + H2O <=> Xanthosine 5'-phosphate + Diphosphate (R02720, EC 3.6.1.66). Catalysed by XTP/dITP diphosphohydrolase: ITPA.
21-Deoxycortisol <=> Cortisol. 21-Deoxycortisol + [Reduced NADPH---hemoprotein reductase] + Oxygen <=> Cortisol + [Oxidized NADPH---hemoprotein reductase] + H2O (R02838, EC 1.14.14.16). Catalysed by steroid 21-monooxygenase: 132527464.
5-Hydroxyindoleacetaldehyde <=> Serotonin. Serotonin + H2O + Oxygen <=> 5-Hydroxyindoleacetaldehyde + Ammonia + Hydrogen peroxide (R02908, EC 1.4.3.4). Catalysed by monoamine oxidase: MAOB, 132513658.
Pantetheine <=> Pantetheine 4'-phosphate. ATP + Pantetheine <=> ADP + Pantetheine 4'-phosphate (R02971, EC 2.7.1.33). Catalysed by type II pantothenate kinase: PANK2, PANK1, PANK3.
Leukotriene B4 <=> Leukotriene A4. Leukotriene A4 + H2O <=> Leukotriene B4 (R03057, EC 3.3.2.6). Catalysed by leukotriene-A4 hydrolase: LTA4H (132528915).
Leukotriene A4 <=> 5(S)-HPETE. 5(S)-HPETE <=> Leukotriene A4 + H2O (R03058, EC 1.13.11.34). Catalysed by arachidonate 5-lipoxygenase: ALOX5 (132506984).
5(S)-HPETE <=> Arachidonate. Arachidonate + Oxygen <=> 5(S)-HPETE (R01595, EC 1.13.11.34). Catalysed by arachidonate 5-lipoxygenase: ALOX5.
5(S)-HPETE <=> 5(S)-HETE. 2 Glutathione + 5(S)-HPETE <=> Glutathione disulfide + 5(S)-HETE + H2O (R07034, EC 1.11.1.12). Catalysed by phospholipid-hydroperoxide glutathione peroxidase: GPX4.
Leukotriene C4 <=> Leukotriene A4. Leukotriene A4 + Glutathione <=> Leukotriene C4 (R03059, EC 4.4.1.20). Catalysed by leukotriene-C4 synthase: LTC4S (132517366).
3-Mercaptolactate <=> Mercaptopyruvate. 3-Mercaptolactate + NAD+ <=> Mercaptopyruvate + NADH + H+ (R03104, EC 1.1.1.27). Catalysed by L-lactate dehydrogenase: 132525951, 132525952.
N-Formyl-L-aspartate <=> L-Aspartate. N-Formyl-L-aspartate + H2O <=> Formate + L-Aspartate (R00526, EC 3.5.1.15). Catalysed by aspartoacylase: ASPA.
4-Trimethylammoniobutanal <=> 4-Trimethylammoniobutanoate. 4-Trimethylammoniobutanal + NAD+ + H2O <=> 4-Trimethylammoniobutanoate + NADH + H+ (R03283, EC 1.2.1.3, 1.2.1.47). Catalysed by aldehyde dehydrogenase (NAD+): ALDH2, ALDH3A2, ALDH1B1; aldehyde dehydrogenase family 9 member A1: ALDH9A1; aldehyde dehydrogenase family 7 member A1: ALDH7A1.
4-Trimethylammoniobutanoate <=> Carnitine. 4-Trimethylammoniobutanoate + 2-Oxoglutarate + Oxygen <=> Carnitine + Succinate + CO2 (R02397, EC 1.14.11.1). Catalysed by gamma-butyrobetaine dioxygenase: BBOX1 (132525208).
D-myo-Inositol 1,3-bisphosphate <=> Inositol 1-phosphate. D-myo-Inositol 1,3-bisphosphate + H2O <=> Inositol 1-phosphate + Orthophosphate (R03330, EC 3.1.3.64). Catalysed by myotubularin: MTM1.
Protein lysine <=> Procollagen 5-hydroxy-L-lysine. Protein lysine + 2-Oxoglutarate + Oxygen <=> Procollagen 5-hydroxy-L-lysine + Succinate + CO2 (R03376, EC 1.14.11.4). Catalysed by procollagen-lysine,2-oxoglutarate 5-dioxygenase 1: PLOD1 (132515224); procollagen-lysine,2-oxoglutarate 5-dioxygenase 2: PLOD2 (132520396); lysyl hydroxylase/galactosyltransferase/glucosyltransferase: PLOD3 (132504658).
Procollagen 5-hydroxy-L-lysine <=> 5-(D-Galactosyloxy)-L-lysine-procollagen. UDP-alpha-D-galactose + Procollagen 5-hydroxy-L-lysine <=> UDP + 5-(D-Galactosyloxy)-L-lysine-procollagen (R03380, EC 2.4.1.50). Catalysed by collagen beta-1,O-galactosyltransferase: COLGALT2 (132510079), COLGALT1 (132517461); lysyl hydroxylase/galactosyltransferase/glucosyltransferase: PLOD3.
L-Hydroxylysine <=> 5-Phosphooxy-L-lysine. GTP + L-Hydroxylysine <=> GDP + 5-Phosphooxy-L-lysine (R03378, EC 2.7.1.81). Catalysed by hydroxylysine kinase: HYKK (132532096).
5-Phosphooxy-L-lysine <=> L-2-Aminoadipate 6-semialdehyde. 5-Phosphooxy-L-lysine + H2O <=> L-2-Aminoadipate 6-semialdehyde + Ammonia + Orthophosphate (R10270, EC 4.2.3.134). Catalysed by 5-phosphonooxy-L-lysine phospho-lyase: PHYKPL (132517345).
1-(1-Alkenyl)-sn-glycero-3-phosphoethanolamine <=> sn-Glycero-3-phosphoethanolamine. 1-(1-Alkenyl)-sn-glycero-3-phosphoethanolamine + H2O <=> Aldehyde + sn-Glycero-3-phosphoethanolamine (R03415, EC 3.3.2.2). Catalysed by alkenylglycerophosphocholine hydrolase: TMEM86B (132509819), TMEM86A (132525955).
N6,N6,N6-Trimethyl-L-lysine <=> (3S)-3-Hydroxy-N6,N6,N6-trimethyl-L-lysine. N6,N6,N6-Trimethyl-L-lysine + 2-Oxoglutarate + Oxygen <=> (3S)-3-Hydroxy-N6,N6,N6-trimethyl-L-lysine + Succinate + CO2 (R03451, EC 1.14.11.8). Catalysed by trimethyllysine dioxygenase: TMLHE (132513487).
1D-myo-Inositol 3,4,5,6-tetrakisphosphate <=> 1D-myo-Inositol 1,3,4,5,6-pentakisphosphate. ATP + 1D-myo-Inositol 3,4,5,6-tetrakisphosphate <=> ADP + 1D-myo-Inositol 1,3,4,5,6-pentakisphosphate (R03479, EC 2.7.1.134). Catalysed by inositol-1,3,4-trisphosphate 5/6-kinase / inositol-tetrakisphosphate 1-kinase: ITPK1.
Phylloquinone <=> Vitamin K1 epoxide. Phylloquinone + Oxidized dithiothreitol + H2O <=> Vitamin K1 epoxide + Dithiothreitol (R03511, EC 1.17.4.4). Catalysed by vitamin-K-epoxide reductase (warfarin-sensitive): VKORC1 (132505099), VKORC1L1 (132505235).
Vitamin K1 epoxide <=> Phylloquinol. Gla protein + Vitamin K1 epoxide + H2O <=> Gla protein precursor + Phylloquinol + CO2 + Oxygen (R05144, EC 4.1.1.90). Catalysed by vitamin K-dependent gamma-carboxylase: GGCX (132531747).
2-Hydroxyglutarate <=> 2-Oxoglutarate. 2-Hydroxyglutarate + FAD <=> 2-Oxoglutarate + FADH2 (R03534, EC 1.1.99.2). Catalysed by 2-hydroxyglutarate dehydrogenase: L2HGDH (132516360).
Carbamate <=> Carbamoyl phosphate. ATP + Carbamate <=> ADP + Carbamoyl phosphate (R01395, EC 6.3.5.5). Catalysed by carbamoyl-phosphate synthase / aspartate carbamoyltransferase / dihydroorotase: CAD.
L-Selenocysteine <=> L-Alanine + Hydrogen selenide. L-Selenocysteine + Reduced acceptor <=> Hydrogen selenide + L-Alanine + Acceptor (R03599, EC 4.4.1.16). Catalysed by selenocysteine lyase: SCLY (132521981).
Hydrogen selenide <=> Selenophosphoric acid. ATP + Hydrogen selenide + H2O <=> AMP + Selenophosphoric acid + Orthophosphate (R03595, EC 2.7.9.3). Catalysed by selenide, water dikinase: SEPHS2 (132505660), SEPHS1 (132527036).
Selenophosphoric acid <=> L-Selenocysteinyl-tRNA(Sec). O-Phosphoseryl-tRNA(Sec) + Selenophosphoric acid + H2O <=> L-Selenocysteinyl-tRNA(Sec) + 2 Orthophosphate (R08224, EC 2.9.1.2). Catalysed by O-phospho-L-seryl-tRNASec:L-selenocysteinyl-tRNA synthase: SEPSECS (132519408).
(9Z,11E)-(13S)-13-Hydroperoxyoctadeca-9,11-dienoic acid <=> Linoleate. Linoleate + Oxygen <=> (9Z,11E)-(13S)-13-Hydroperoxyoctadeca-9,11-dienoic acid (R03626, EC 1.13.11.33). Catalysed by arachidonate 15-lipoxygenase: ALOX15 (132511482).
Linoleate <=> Phosphatidylcholine. Phosphatidylcholine + H2O <=> 1-Acyl-sn-glycero-3-phosphocholine + Linoleate (R07064, EC 3.1.1.4). Catalysed by secretory phospholipase A2: PLA2G3, PLA2G1B, 132505565, PLA2G12B, PLA2G5, 132515160, PLA2G2D, PLA2G2F, PLA2G12A, 132519645; phospholipase B1, membrane-associated: PLB1; cytosolic phospholipase A2: PLA2G4A, 132519755, PLA2G4E, PLA2G4F, PLA2G4D; calcium-independent phospholipase A2: PLA2G6; HRAS-like suppressor 3: 132525704.
Glutaminyl-tRNA <=> L-Glutamine. ATP + L-Glutamine + tRNA(Gln) <=> AMP + Diphosphate + Glutaminyl-tRNA (R03652, EC 6.1.1.18). Catalysed by glutaminyl-tRNA synthetase: QARS1 (132527024).
L-Dopachrome <=> 5,6-Dihydroxyindole-2-carboxylate (R03673, EC 5.3.3.12). Catalysed by dopachrome tautomerase: DCT (132508639).
5,6-Dihydroxyindole-2-carboxylate <=> 5,6-Indolequinone-2-carboxylic acid. 2 5,6-Dihydroxyindole-2-carboxylate + Oxygen <=> 2 5,6-Indolequinone-2-carboxylic acid + 2 H2O (R08965, EC 1.14.18.-). Catalysed by tyrosinase-related protein 1: TYRP1 (132522903).
5,6-Dihydroxyindole <=> Indole-5,6-quinone. 2 5,6-Dihydroxyindole + Oxygen <=> 2 Indole-5,6-quinone + 2 H2O (R04884, EC 1.14.18.1). Catalysed by tyrosinase: TYR.
2-Dehydro-3-deoxy-L-fuconate <=> L-Fuconate. L-Fuconate <=> 2-Dehydro-3-deoxy-L-fuconate + H2O (R03688, EC 4.2.1.68). Catalysed by L-fuconate dehydratase: ENOSF1 (132532268).
Aminoacetone <=> Methylglyoxal. Aminoacetone + H2O + Oxygen <=> Methylglyoxal + Ammonia + Hydrogen peroxide (R02529, EC 1.4.3.21, 1.4.3.4). Catalysed by monoamine oxidase: MAOB, 132513658; primary-amine oxidase: AOC3, AOC2.
Linoleoyl-CoA <=> gamma-Linolenoyl-CoA. Linoleoyl-CoA + 2 Ferrocytochrome b5 + Oxygen + 2 H+ <=> gamma-Linolenoyl-CoA + 2 Ferricytochrome b5 + 2 H2O (R03814, EC 1.14.19.3). Catalysed by acyl-CoA 6-desaturase (Delta-6 desaturase): FADS2 (132525742).
Phylloquinone <=> Phylloquinol. Phylloquinone + NADH + H+ <=> Phylloquinol + NAD+ (R03816, EC 1.6.5.2). Catalysed by NAD(P)H dehydrogenase (quinone): NQO1.
Tryparedoxin <=> Tryparedoxin disulfide. 2'-Deoxyribonucleoside diphosphate + Tryparedoxin disulfide + H2O <=> Ribonucleoside diphosphate + Tryparedoxin (R08363, EC 1.17.4.1). Catalysed by ribonucleoside-diphosphate reductase subunit M1: RRM1; ribonucleoside-diphosphate reductase subunit M2: RRM2B, 132521922, RRM2.
Protein lysine <=> Protein N6-methyl-L-lysine. Protein lysine + S-Adenosyl-L-methionine <=> Protein N6-methyl-L-lysine + S-Adenosyl-L-homocysteine (R03875, EC 2.1.1.354, 2.1.1.355, 2.1.1.356, 2.1.1.357, 2.1.1.359, 2.1.1.360, 2.1.1.361, 2.1.1.364, 2.1.1.367, 2.1.1.370, 2.1.1.371, 2.1.1.60). Catalysed by [histone H3]-lysine9 N-methyltransferase (ecotropic virus integration site 1 protein): MECOM (132520985); [histone H3]-lysine4 N-trimethyltransferase ASH1L: ASH1L (132512750); [histone H3]-lysine4 N-trimethyltransferase MLL1: KMT2A (132526350); [histone H3]-lysine4 N-trimethyltransferase MLL3: KMT2C (132524440); [histone H3]-lysine4 N-trimethyltransferase MLL5: KMT2E (132524813); [histone H3]-lysine9 N-trimethyltransferase SUV39H: SUV39H1 (132513746), SUV39H2 (132527167); [histone H3]-lysine9 N-trimethyltransferase EHMT: EHMT1 (132523188), EHMT2 (132527466); [histone H3]-lysine4 N-trimethyltransferase SETD1: SETD1A (132505355), SETD1B (132532114); [histone H3]-lysine36 N-trimethyltransferase: 132531477; [histone H3]-lysine36 N-dimethyltransferase NSD2: NSD2 (132520084); [histone H3]-lysine4 N-dimethyltransferase / [histone H3]-lysine27 N-dimethyltransferase: NSD3 (132512598); [histone H3]-lysine4/36 N-trimethyltransferase SMYD: SMYD3 (132508313), SMYD2 (132509838), SMYD1 (132531082); [histone H3]-lysine79 N-trimethyltransferase: DOT1L (132517808); [histone H4]-lysine20 N-methyltransferase SETD8: KMT5A (132532139); [histone H3]-lysine27 N-trimethyltransferase EZH2: EZH2 (132524486); [histone H3]-lysine4 N-methyltransferase: SETD7 (132519678); [histone H3]-lysine9 N-trimethyltransferase PRDM2: PRDM2 (132515214); [histone H3]-lysine4 N-trimethyltransferase MLL4: KMT2B (132509963); [histone H3]-lysine36 N-dimethyltransferase NSD1: NSD1 (132517324); [histone H3]-lysine27 N-trimethyltransferase EZH1: EZH1 (132511558); calmodulin-lysine N-methyltransferase: CAMKMT (132531541); [histone H4]-lysine20 N-methyltransferase PRDM6: PRDM6 (132518209); [histone H3]-lysine4 N-trimethyltransferase PRDM7/9: PRDM7 (132509191); [histone H3]-lysine9 N-methyltransferase: PRDM16 (132515303).
Protein N6-methyl-L-lysine <=> Protein N6,N6-dimethyl-L-lysine. S-Adenosyl-L-methionine + Protein N6-methyl-L-lysine <=> S-Adenosyl-L-homocysteine + Protein N6,N6-dimethyl-L-lysine (R04866, EC 2.1.1.354, 2.1.1.355, 2.1.1.356, 2.1.1.357, 2.1.1.359, 2.1.1.360, 2.1.1.362, 2.1.1.370, 2.1.1.371, 2.1.1.60). Catalysed by [histone H3]-lysine4 N-trimethyltransferase ASH1L: ASH1L; [histone H3]-lysine4 N-trimethyltransferase MLL1: KMT2A; [histone H3]-lysine4 N-trimethyltransferase MLL3: KMT2C; [histone H3]-lysine4 N-trimethyltransferase MLL5: KMT2E; [histone H3]-lysine9 N-trimethyltransferase SUV39H: SUV39H1, SUV39H2; [histone H3]-lysine9 N-trimethyltransferase EHMT: EHMT1, EHMT2; [histone H3]-lysine4 N-trimethyltransferase SETD1: SETD1A, SETD1B; [histone H3]-lysine36 N-trimethyltransferase: 132531477; [histone H3]-lysine36 N-dimethyltransferase NSD2: NSD2; [histone H3]-lysine4 N-dimethyltransferase / [histone H3]-lysine27 N-dimethyltransferase: NSD3; [histone H3]-lysine4/36 N-trimethyltransferase SMYD: SMYD3, SMYD2, SMYD1; [histone H3]-lysine79 N-trimethyltransferase: DOT1L; [histone H4]-N-methyl-L-lysine20 N-methyltransferase: KMT5C (132509794), KMT5B (132525554); [histone H3]-lysine27 N-trimethyltransferase EZH2: EZH2; [histone H3]-lysine9 N-trimethyltransferase PRDM2: PRDM2; [histone H3]-lysine4 N-trimethyltransferase MLL4: KMT2B; [histone H3]-lysine36 N-dimethyltransferase NSD1: NSD1; [histone H3]-lysine27 N-trimethyltransferase EZH1: EZH1; calmodulin-lysine N-methyltransferase: CAMKMT; [histone H3]-lysine4 N-trimethyltransferase PRDM7/9: PRDM7.
Protein N6,N6-dimethyl-L-lysine <=> Protein N6,N6,N6-trimethyl-L-lysine. S-Adenosyl-L-methionine + Protein N6,N6-dimethyl-L-lysine <=> S-Adenosyl-L-homocysteine + Protein N6,N6,N6-trimethyl-L-lysine (R04867, EC 2.1.1.354, 2.1.1.355, 2.1.1.356, 2.1.1.359, 2.1.1.360, 2.1.1.366, 2.1.1.60). Catalysed by [histone H3]-lysine4 N-trimethyltransferase ASH1L: ASH1L; [histone H3]-lysine4 N-trimethyltransferase MLL1: KMT2A; [histone H3]-lysine4 N-trimethyltransferase MLL3: KMT2C; [histone H3]-lysine4 N-trimethyltransferase MLL5: KMT2E; [histone H3]-lysine9 N-trimethyltransferase SUV39H: SUV39H1, SUV39H2; [histone H3]-lysine9 N-trimethyltransferase EHMT: EHMT1, EHMT2; [histone H3]-N6,N6-dimethyl-lysine9 N-methyltransferase: SETDB1 (132514388); [histone H3]-lysine4 N-trimethyltransferase SETD1: SETD1A, SETD1B; [histone H3]-lysine36 N-trimethyltransferase: 132531477; [histone H3]-lysine36 N-dimethyltransferase NSD2: NSD2; [histone H3]-lysine4 N-dimethyltransferase / [histone H3]-lysine27 N-dimethyltransferase: NSD3; [histone H3]-lysine4/36 N-trimethyltransferase SMYD: SMYD3, SMYD2, SMYD1; [histone H3]-lysine79 N-trimethyltransferase: DOT1L; [histone H3]-lysine27 N-trimethyltransferase EZH2: EZH2; [histone H3]-lysine9 N-trimethyltransferase PRDM2: PRDM2; [histone H3]-lysine4 N-trimethyltransferase MLL4: KMT2B; [histone H3]-lysine36 N-dimethyltransferase NSD1: NSD1; [histone H3]-lysine27 N-trimethyltransferase EZH1: EZH1; calmodulin-lysine N-methyltransferase: CAMKMT; [histone H3]-lysine4 N-trimethyltransferase PRDM7/9: PRDM7.
Glutaminyl-tRNA <=> L-Glutamyl-tRNA(Gln). Glutaminyl-tRNA + L-Glutamate + Orthophosphate + ADP <=> L-Glutamyl-tRNA(Gln) + L-Glutamine + ATP + H2O (R03905, EC 6.3.5.7). Catalysed by aspartyl-tRNA(Asn)/glutamyl-tRNA(Gln) amidotransferase subunit A: QRSL1 (132530812); aspartyl-tRNA(Asn)/glutamyl-tRNA(Gln) amidotransferase subunit B: GATB (132519708); aspartyl-tRNA(Asn)/glutamyl-tRNA(Gln) amidotransferase subunit C: GATC (132504263).
Chondroitin <=> Dermatan (R04104, EC 5.1.3.19). Catalysed by chondroitin-glucuronate 5-epimerase: DSE (132530734), DSEL (132532342).
3-Hydroxyisovaleryl-CoA <=> 3-Methylcrotonyl-CoA. 3-Hydroxyisovaleryl-CoA <=> 3-Methylcrotonyl-CoA + H2O (R04137, EC 4.2.1.17). Catalysed by enoyl-CoA hydratase: ECHS1; enoyl-CoA hydratase / 3-hydroxyacyl-CoA dehydrogenase / 3,2-trans-enoyl-CoA isomerase: EHHADH; enoyl-CoA hydratase / long-chain 3-hydroxyacyl-CoA dehydrogenase: HADHA.
2-Acyl-1-alkyl-sn-glycero-3-phosphate <=> 1-Alkyl-2-acylglycerol. 2-Acyl-1-alkyl-sn-glycero-3-phosphate + H2O <=> 1-Alkyl-2-acylglycerol + Orthophosphate (R04162, EC 3.1.3.4). Catalysed by phospholipid phosphatase: PLPP3, PLPP1, PLPP2.
Globoside <=> alpha-D-Galactosyl-(1->4)-beta-D-galactosyl-(1->4)-beta-D-glucosyl-(1<->1)-ceramide. alpha-D-Galactosyl-(1->4)-beta-D-galactosyl-(1->4)-beta-D-glucosyl-(1<->1)-ceramide + N-Acetyl-D-galactosamine <=> Globoside + H2O (R04184, EC 3.2.1.52). Catalysed by hexosaminidase: HEXB, HEXA.
alpha-D-Galactosyl-(1->4)-beta-D-galactosyl-(1->4)-beta-D-glucosyl-(1<->1)-ceramide <=> Lactosylceramide. alpha-D-Galactosyl-(1->4)-beta-D-galactosyl-(1->4)-beta-D-glucosyl-(1<->1)-ceramide + H2O <=> D-Galactose + Lactosylceramide (R03618, EC 3.2.1.22). Catalysed by alpha-galactosidase: GLA.
(2S,3S)-3-Hydroxy-2-methylbutanoyl-CoA <=> 2-Methylacetoacetyl-CoA. (2S,3S)-3-Hydroxy-2-methylbutanoyl-CoA + NAD+ <=> 2-Methylacetoacetyl-CoA + NADH + H+ (R04203, EC 1.1.1.178, 1.1.1.35). Catalysed by 3-hydroxyacyl-CoA dehydrogenase: HADH; enoyl-CoA hydratase / 3-hydroxyacyl-CoA dehydrogenase / 3,2-trans-enoyl-CoA isomerase: EHHADH; 3-hydroxyacyl-CoA dehydrogenase / 3-hydroxy-2-methylbutyryl-CoA dehydrogenase: HSD17B10 (132513653).
(2S,3S)-3-Hydroxy-2-methylbutanoyl-CoA <=> 2-Methylbut-2-enoyl-CoA. (2S,3S)-3-Hydroxy-2-methylbutanoyl-CoA <=> 2-Methylbut-2-enoyl-CoA + H2O (R04204, EC 4.2.1.17). Catalysed by enoyl-CoA hydratase: ECHS1; enoyl-CoA hydratase / 3-hydroxyacyl-CoA dehydrogenase / 3,2-trans-enoyl-CoA isomerase: EHHADH; enoyl-CoA hydratase / long-chain 3-hydroxyacyl-CoA dehydrogenase: HADHA.
2-Methylbut-2-enoyl-CoA <=> (S)-2-Methylbutanoyl-CoA. (S)-2-Methylbutanoyl-CoA + Acceptor <=> 2-Methylbut-2-enoyl-CoA + Reduced acceptor (R03172, EC 1.3.8.1, 1.3.8.5, 1.3.8.7). Catalysed by butyryl-CoA dehydrogenase: ACADS; acyl-CoA dehydrogenase: ACADM; short-chain 2-methylacyl-CoA dehydrogenase: ACADSB.
2-Aminoethylphosphonate <=> CMP-2-aminoethylphosphonate. CTP + 2-Aminoethylphosphonate <=> Diphosphate + CMP-2-aminoethylphosphonate (R04247, EC 2.7.7.14). Catalysed by ethanolamine-phosphate cytidylyltransferase: PCYT2.
CMP-2-aminoethylphosphonate <=> Diacylglyceryl-2-aminoethylphosphonate. CMP-2-aminoethylphosphonate + 1,2-Diacyl-sn-glycerol <=> CMP + Diacylglyceryl-2-aminoethylphosphonate (R04920, EC 2.7.8.1). Catalysed by ethanolaminephosphotransferase: SELENOI; choline/ethanolamine phosphotransferase: CEPT1.
trans-3-Hydroxy-L-proline <=> 1-Pyrroline-2-carboxylate. trans-3-Hydroxy-L-proline <=> 1-Pyrroline-2-carboxylate + H2O (R04374, EC 4.2.1.77). Catalysed by trans-L-3-hydroxyproline dehydratase: L3HYPDH (132515550).
1-(1-Alkenyl)-sn-glycero-3-phosphoethanolamine <=> O-1-Alk-1-enyl-2-acyl-sn-glycero-3-phosphoethanolamine. Acyl-CoA + 1-(1-Alkenyl)-sn-glycero-3-phosphoethanolamine <=> CoA + O-1-Alk-1-enyl-2-acyl-sn-glycero-3-phosphoethanolamine (R04413, EC 2.3.1.121). Catalysed by lysophospholipid acyltransferase: LPCAT4.
O-1-Alk-1-enyl-2-acyl-sn-glycero-3-phosphoethanolamine <=> 1-Alkyl-2-acylglycerophosphoethanolamine. 1-Alkyl-2-acylglycerophosphoethanolamine + 2 Ferrocytochrome b5 + Oxygen + 2 H+ <=> O-1-Alk-1-enyl-2-acyl-sn-glycero-3-phosphoethanolamine + 2 Ferricytochrome b5 + 2 H2O (R04571, EC 1.14.19.77). Catalysed by plasmanylethanolamine desaturase: PEDS1 (132506477).
O-1-Alk-1-enyl-2-acyl-sn-glycero-3-phosphoethanolamine <=> 1-Alkenyl-2-acylglycerol. O-1-Alk-1-enyl-2-acyl-sn-glycero-3-phosphoethanolamine + CMP <=> 1-Alkenyl-2-acylglycerol + CDP-ethanolamine (R07384, EC 2.7.8.1). Catalysed by ethanolaminephosphotransferase: SELENOI; choline/ethanolamine phosphotransferase: CEPT1.
O-1-Alk-1-enyl-2-acyl-sn-glycero-3-phosphoethanolamine <=> 2-Acyl-1-(1-alkenyl)-sn-glycero-3-phosphate. O-1-Alk-1-enyl-2-acyl-sn-glycero-3-phosphoethanolamine + H2O <=> 2-Acyl-1-(1-alkenyl)-sn-glycero-3-phosphate + Ethanolamine (R07385, EC 3.1.4.4). Catalysed by phospholipase D1/2: PLD2, PLD1; phospholipase D3/4: PLD3, PLD4.
Phosphatidylinositol-3,4,5-trisphosphate <=> 1-Phosphatidyl-D-myo-inositol 4,5-bisphosphate. Phosphatidylinositol-3,4,5-trisphosphate + H2O <=> 1-Phosphatidyl-D-myo-inositol 4,5-bisphosphate + Orthophosphate (R04513, EC 3.1.3.67). Catalysed by phosphatidylinositol-3,4,5-trisphosphate 3-phosphatase and dual-specificity protein phosphatase PTEN: PTEN.
Phosphatidylinositol-3,4,5-trisphosphate <=> 1-Phosphatidyl-D-myo-inositol 4,5-bisphosphate. ATP + 1-Phosphatidyl-D-myo-inositol 4,5-bisphosphate <=> ADP + Phosphatidylinositol-3,4,5-trisphosphate (R04545, EC 2.7.1.153). Catalysed by phosphatidylinositol-4,5-bisphosphate 3-kinase catalytic subunit alpha/beta/delta: PIK3CD (132515254), PIK3CB (132520904), PIK3CA (132521007); phosphatidylinositol-4,5-bisphosphate 3-kinase catalytic subunit gamma: PIK3CG (132524378).
D-Galactosyl-N-acetyl-D-galactosaminyl-(N-acetylneuraminyl)-D-galactosyl-D-glucosylceramide <=> N-Acetyl-D-galactosaminyl-(N-acetylneuraminyl)-D-galactosyl-D-glucosylceramide. D-Galactosyl-N-acetyl-D-galactosaminyl-(N-acetylneuraminyl)-D-galactosyl-D-glucosylceramide + H2O <=> N-Acetyl-D-galactosaminyl-(N-acetylneuraminyl)-D-galactosyl-D-glucosylceramide + D-Galactose (R04633, EC 3.2.1.23). Catalysed by beta-galactosidase: GLB1.
N-Acetyl-D-galactosaminyl-(N-acetylneuraminyl)-D-galactosyl-D-glucosylceramide <=> GM3. N-Acetyl-D-galactosaminyl-(N-acetylneuraminyl)-D-galactosyl-D-glucosylceramide + H2O <=> GM3 + N-Acetyl-D-galactosamine (R04586, EC 3.2.1.52). Catalysed by hexosaminidase: HEXB, HEXA.
GM3 <=> Lactosylceramide. Lactosylceramide + N-Acetylneuraminate <=> GM3 + H2O (R03491, EC 3.2.1.18). Catalysed by sialidase-1: NEU1; sialidase-2/3/4: NEU2, NEU4, NEU3.
17alpha,21-Dihydroxy-5beta-pregnane-3,11,20-trione <=> Cortisone. 17alpha,21-Dihydroxy-5beta-pregnane-3,11,20-trione + NADP+ <=> Cortisone + NADPH + H+ (R02893, EC 1.3.1.3). Catalysed by 3-oxo-5-beta-steroid 4-dehydrogenase: AKR1D1.
Dihydrocortisol <=> Cortisol. Dihydrocortisol + NADP+ <=> Cortisol + NADPH + H+ (R02841, EC 1.3.1.3). Catalysed by 3-oxo-5-beta-steroid 4-dehydrogenase: AKR1D1.
21-Deoxycortisol <=> 11beta-Hydroxyprogesterone. 21-Deoxycortisol + [Oxidized NADPH---hemoprotein reductase] + H2O <=> 11beta-Hydroxyprogesterone + [Reduced NADPH---hemoprotein reductase] + Oxygen (R04852, EC 1.14.14.19). Catalysed by steroid 17alpha-monooxygenase / 17alpha-hydroxyprogesterone deacetylase: 132507156.
5-Hydroxyindoleacetaldehyde <=> 5-Hydroxyindoleacetate. 5-Hydroxyindoleacetaldehyde + NAD+ + H2O <=> 5-Hydroxyindoleacetate + H+ + NADH (R04903, EC 1.2.1.3). Catalysed by aldehyde dehydrogenase (NAD+): ALDH2, ALDH3A2, ALDH1B1; aldehyde dehydrogenase family 9 member A1: ALDH9A1; aldehyde dehydrogenase family 7 member A1: ALDH7A1.
5-Hydroxyindoleacetaldehyde <=> 5-Hydroxyindoleacetate. 5-Hydroxyindoleacetaldehyde + Oxygen + H2O <=> 5-Hydroxyindoleacetate + Hydrogen peroxide (R04904, EC 1.2.3.1). Catalysed by aldehyde oxidase: 132521513, AOX1.
5-Hydroxykynurenamine <=> 4,6-Dihydroxyquinoline. 5-Hydroxykynurenamine + H2O + Oxygen <=> 4,6-Dihydroxyquinoline + Ammonia + Hydrogen peroxide + H2O (R04908, EC 1.4.3.4). Catalysed by monoamine oxidase: MAOB, 132513658.
5-Hydroxykynurenamine <=> 5-Hydroxykynurenine. 5-Hydroxykynurenamine + CO2 <=> 5-Hydroxykynurenine (R04909, EC 4.1.1.28). Catalysed by aromatic-L-amino-acid/L-tryptophan decarboxylase: DDC.
Se-Methyl-L-selenocysteine <=> Methaneselenol. Se-Methyl-L-selenocysteine + H2O <=> Pyruvate + Ammonia + Methaneselenol (R09366, EC 4.4.1.1, 4.4.1.13). Catalysed by kynurenine---oxoglutarate transaminase / cysteine-S-conjugate beta-lyase / glutamine---phenylpyruvate transaminase: KYAT3, KYAT1; cystathionine gamma-lyase: CTH.
L-Selenocystathionine <=> Selenohomocysteine. L-Selenocystathionine + H2O <=> Selenohomocysteine + Ammonia + Pyruvate (R04941, EC 4.4.1.13). Catalysed by kynurenine---oxoglutarate transaminase / cysteine-S-conjugate beta-lyase / glutamine---phenylpyruvate transaminase: KYAT3, KYAT1.
Selenohomocysteine <=> L-Selenomethionine. Selenohomocysteine + 5-Methyltetrahydropteroyltri-L-glutamate <=> L-Selenomethionine + Tetrahydropteroyltri-L-glutamate (R09365, EC 2.1.1.13). Catalysed by 5-methyltetrahydrofolate--homocysteine methyltransferase: MTR.
L-Selenomethionine <=> Methaneselenol. L-Selenomethionine + H2O <=> Methaneselenol + Ammonia + 2-Oxobutanoate (R04770, EC 4.4.1.1). Catalysed by cystathionine gamma-lyase: CTH.
L-Selenomethionine <=> Selenomethionyl-tRNA(Met). ATP + L-Selenomethionine + tRNA(Met) <=> AMP + Diphosphate + Selenomethionyl-tRNA(Met) (R04773, EC 6.1.1.10). Catalysed by methionyl-tRNA synthetase: MARS2 (132521708), MARS1 (132529384).
D-Urobilinogen <=> Bilirubin beta-diglucuronide. Bilirubin beta-diglucuronide + 2 H2O + 3 Reduced acceptor <=> D-Urobilinogen + 2 D-Glucuronate + 3 Acceptor (R04979, EC 3.2.1.31). Catalysed by beta-glucuronidase: GUSB.
GA1 <=> GA2. GA1 + H2O <=> GA2 + D-Galactose (R05112, EC 3.2.1.23). Catalysed by beta-galactosidase: GLB1.
GA2 <=> Lactosylceramide. GA2 + H2O <=> Lactosylceramide + N-Acetyl-D-galactosamine (R03492, EC 3.2.1.52). Catalysed by hexosaminidase: HEXB, HEXA.
trans-3-Chloroacrylic acid <=> trans-3-Chloroallyl aldehyde. trans-3-Chloroallyl aldehyde + H2O <=> trans-3-Chloroacrylic acid + 2 H+ (R05237, EC 1.2.1.3). Catalysed by aldehyde dehydrogenase (NAD+): ALDH2, ALDH3A2, ALDH1B1.
cis-3-Chloroacrylic acid <=> cis-3-Chloroallyl aldehyde. cis-3-Chloroallyl aldehyde + H2O <=> cis-3-Chloroacrylic acid + 2 H+ (R05238, EC 1.2.1.3). Catalysed by aldehyde dehydrogenase (NAD+): ALDH2, ALDH3A2, ALDH1B1.
Chloroacetic acid <=> Chloroacetaldehyde. Chloroacetaldehyde + NAD+ + H2O <=> Chloroacetic acid + NADH + H+ (R05286, EC 1.2.1.3). Catalysed by aldehyde dehydrogenase (NAD+): ALDH2, ALDH3A2, ALDH1B1.
cis-2-Chloro-4-carboxymethylenebut-2-en-1,4-olide <=> 2-Chloromaleylacetate. cis-2-Chloro-4-carboxymethylenebut-2-en-1,4-olide + H2O <=> 2-Chloromaleylacetate (R05511, EC 3.1.1.45). Catalysed by carboxymethylenebutenolidase: CMBL.
Reduced riboflavin <=> Riboflavin. Reduced riboflavin + NADP+ <=> Riboflavin + NADPH + H+ (R05707, EC 1.5.1.30). Catalysed by biliverdin reductase / flavin reductase: BLVRB.
1-Phosphatidyl-1D-myo-inositol 3,5-bisphosphate <=> 1-Phosphatidyl-1D-myo-inositol 3-phosphate. ATP + 1-Phosphatidyl-1D-myo-inositol 3-phosphate <=> ADP + 1-Phosphatidyl-1D-myo-inositol 3,5-bisphosphate (R05802, EC 2.7.1.150). Catalysed by 1-phosphatidylinositol-3-phosphate 5-kinase: PIKFYVE (132522129).
Sialyl-Tn antigen <=> Tn antigen. CMP-N-acetylneuraminate + Tn antigen <=> CMP + Sialyl-Tn antigen (R05911, EC 2.4.3.3). Catalysed by alpha-N-acetylgalactosaminide alpha-2,6-sialyltransferase (sialyltransferase 7A): ST6GALNAC1.
GT1aalpha <=> GD1a. CMP-N-acetylneuraminate + GD1a <=> CMP + GT1aalpha (R05945). Catalysed by N-acetylgalactosaminide alpha-2,6-sialyltransferase (sialyltransferase 7F): ST6GALNAC6 (132523333).
GQ1balpha <=> GT1b. CMP-N-acetylneuraminate + GT1b <=> CMP + GQ1balpha (R05951). Catalysed by N-acetylgalactosaminide alpha-2,6-sialyltransferase (sialyltransferase 7F): ST6GALNAC6.
GD1a <=> GM1b. CMP-N-acetylneuraminate + GM1b <=> CMP + GD1a (R05959, EC 2.4.3.7). Catalysed by N-acetylgalactosaminide alpha-2,6-sialyltransferase (sialyltransferase 7C): ST6GALNAC3; N-acetylgalactosaminide alpha-2,6-sialyltransferase (sialyltransferase 7D): ST6GALNAC4; N-acetylgalactosaminide alpha-2,6-sialyltransferase (sialyltransferase 7E): ST6GALNAC5 (132516116); N-acetylgalactosaminide alpha-2,6-sialyltransferase (sialyltransferase 7F): ST6GALNAC6.
Forssman antigen <=> Globoside. UDP-N-acetyl-D-galactosamine + Globoside <=> UDP + Forssman antigen (R05965, EC 2.4.1.88). Catalysed by globoside alpha-N-acetylgalactosaminyltransferase: GBGT1.
Forssman antigen <=> Globoside. H2O + Forssman antigen <=> N-Acetyl-D-galactosamine + Globoside (R05966, EC 3.2.1.49). Catalysed by alpha-N-acetylgalactosaminidase: NAGA (132528992).
Globo-H <=> Galactosylgloboside. GDP-L-fucose + Galactosylgloboside <=> GDP + Globo-H (R05968, EC 2.4.1.69). Catalysed by galactoside 2-L-fucosyltransferase 1/2: FUT2, 132509444, FUT1.
Sialyl-3-paragloboside <=> IV3NeuAc,III3Fuc-nLc4Cer. GDP-L-fucose + Sialyl-3-paragloboside <=> GDP + IV3NeuAc,III3Fuc-nLc4Cer (R06075, EC 2.4.1.-). Catalysed by galactoside alpha-1,3-fucosyltransferase 7: FUT7 (132522707).
L-Allothreonine <=> Glycine. L-Allothreonine <=> Glycine + Acetaldehyde (R06171, EC 4.1.2.48). Catalysed by threonine aldolase: 132511939.
Gal-TypeIIA glycolipid <=> Type IIIH glycolipid. GDP-L-fucose + Gal-TypeIIA glycolipid <=> GDP + Type IIIH glycolipid (R06031, EC 2.4.1.69). Catalysed by galactoside 2-L-fucosyltransferase 1/2: FUT2, 132509444, FUT1.
20-HETE <=> Arachidonate. Arachidonate + [Reduced NADPH---hemoprotein reductase] + Oxygen <=> 20-HETE + [Oxidized NADPH---hemoprotein reductase] + H2O (R07041, EC 1.14.14.80). Catalysed by long-chain fatty acid omega-monooxygenase: 132519975.
11H-14,15-EETA <=> 15(S)-HPETE. 15(S)-HPETE <=> 11H-14,15-EETA (R07043, EC 1.14.14.1). Catalysed by cytochrome P450 family 2 subfamily J: 132516158.
15(S)-HPETE <=> Arachidonate. Arachidonate + Oxygen <=> 15(S)-HPETE (R01593, EC 1.13.11.33). Catalysed by arachidonate 15-lipoxygenase: ALOX15; arachidonate 15-lipoxygenase (second type) / 8-lipoxygenase (S-type): ALOX15B.

Name of this pathway: Metabolic pathways - Lagenorhynchus albirostris (white-beaked dolphin)
KEGG pathway lalb01100
